C_beijerinckii_791 (DriesClose/Validation-PaRMMoSaHN): 4-coumarate degradation (anaerobic)
Organism: an organism or community that the file does not name
4 reactions and 5 genes.

1. 4-Hydroxybenzoate:CoA ligase (AMP-forming), EC 6.2.1.27
   ATP + CoA + 4-Hydroxybenzoate -> PPi + AMP + 4-Hydroxybenzoyl-CoA  (cytosol)
   Genes: HFBJIN_10905

2. Ferulate:CoA ligase (AMP-forming), EC 6.2.1.34
   ATP + CoA + Ferulate -> PPi + H+ + AMP + Feruloyl-CoA  (cytosol)
   Genes: HFBJIN_10905

3. vanillin:NAD oxidoreductase, EC 1.2.1.67
   H2O + NAD + Vanillin -> 2 H+ + NADH + Vanillate  (cytosol)
   Genes: HFBJIN_04055 or HFBJIN_11770 or HFBJIN_13430 or HFBJIN_25270

4. Vanillin: NAD oxidoreductase (34dhbald), EC 1.2.1.67
   H2O + NAD + Protocatechualdehyde <-> H+ + NADH + Protocatechuate  (cytosol)
   Genes: HFBJIN_04055 or HFBJIN_11770 or HFBJIN_13430 or HFBJIN_25270

Genes: HFBJIN_10905, HFBJIN_04055, HFBJIN_11770, HFBJIN_13430, HFBJIN_25270